One subsystem of Francisella_tularensis_subsp._novicida_U112_SEED_model (yw595/SEED), a genome-scale metabolic model of Francisella tularensis subsp. novicida U112: 4 reactions and 3 genes.

reaction | equation | compartment | EC | gene rule | PMID
beta-D-Glucose 6-phosphate ketol-isomerase | beta-D-Glucose 6-phosphate <=> D-fructose-6-phosphate | cytosol | 5.3.1.9 | peg.654 | -
D-Glucose-6-phosphate ketol-isomerase | D-glucose-6-phosphate <=> D-fructose-6-phosphate | cytosol | 5.3.1.9 | peg.654 | -
L-Glutamine:D-fructose-6-phosphate aminotransferase (hexose | L-Glutamine + D-fructose-6-phosphate <=> L-Glutamate + D-Glucosamine phosphate | cytosol | 2.6.1.16 | peg.479 | -
D-Fructose-1,6-bisphosphate D-glyceraldehyde-3-phosphate-lyase | D-fructose-1,6-bisphosphate <=> Glycerone-phosphate + Glyceraldehyde3-phosphate | cytosol | 4.1.2.13 | peg.1305 | -

Subsystem: Formaldehyde assimilation: Ribulose monophosphate pathway